beta-Alanine metabolism in Capnocytophaga cynodegmi
Subsystem of 28189.7 (emmamglass/Bacterial_Pathogens_GENRE_Database), a genome-scale metabolic model of Capnocytophaga cynodegmi. It holds 3 reactions and 3 genes.
The model file names no subsystems; reactions are grouped by the subsystem or pathway that their identifiers have in BiGG, VMH, KEGG or MetaCyc, so a group may be only a fragment of its pathway.
The model names genes by KEGG entries, such as sme:SMa0151. These are probably homologs, not this organism's own genes.

1. Malonyl-CoA Decarboxylase (rxn32740_c), EC 4.1.1.9
   H+ + Malonyl-CoA -> CO2 + Acetyl-CoA  (cytosol)
   Genes: sme:SMa0151

2. L-Aspartate 1-Carboxy-Lyase (Beta-Alanine-Forming) (rxn00346_c), EC 4.1.1.11, 4.1.1.15
   L-Aspartate + H+ -> beta-Alanine + CO2  (cytosol)
   Genes: ccyn:CGC48_00085

3. Pantoate:Beta-Alanine Ligase (Amp-Forming) (rxn35352_c), EC 6.3.2.1
   beta-Alanine + Pantoate + ATP -> PAN + PPi + AMP + 2 H+  (cytosol)
   Genes: ccyn:CGC48_10840

Genes: ccyn:CGC48_10840, sme:SMa0151, ccyn:CGC48_00085